Transport, Outer Membrane in Enterobacter hormaechei subsp steigerwaltii DSM 16691
Subsystem of EMBL GEMs Enterobacter hormaechei subsp steigerwaltii DSM 16691, a genome-scale metabolic model of Enterobacter hormaechei subsp steigerwaltii DSM 16691. It holds 42 reactions and 36 genes.
The model file names no subsystems; reactions are grouped by the subsystem or pathway that their identifiers have in BiGG, VMH, KEGG or MetaCyc, so a group may be only a fragment of its pathway.

1. 1,4-alpha-D-glucan transport via diffusion (extracellular to periplasm) irreversible (14GLUCANtexi), EC 2.4.1.161
   1,4-alpha-D-glucan [extracellular space] => 1,4-alpha-D-glucan [periplasm]
   Genes: WP_026094413.1

2. Ketogluconate transport via diffusion  extracellular to periplasm (2DHGLCNtex)
   2-Dehydro-D-gluconate [extracellular space] <=> 2-Dehydro-D-gluconate [periplasm]

3. 3,4DHBZt2 (3_4DHBZt2)
   3,4-Dihydroxybenzoate [extracellular space] <=> 3,4-Dihydroxybenzoate [periplasm]

4. 4-Hydroxybenzoate transport (extracellular) (4HBZtex)
   4-Hydroxybenzoate [extracellular space] <=> 4-Hydroxybenzoate [periplasm]
   Genes: WP_015569987.1 or WP_017692858.1

5. N-acetylneuraminate transport via diffusion (extracellular to periplasm) (ACNAMtex)
   N-Acetylneuraminate [extracellular space] <=> N-Acetylneuraminate [periplasm]
   Genes: WP_017384819.1 or WP_017693024.1 or WP_033487801.1

6. Adenosine transport via diffusion (extracellular to periplasm) (ADNtex)
   Adenosine [extracellular space] <=> Adenosine [periplasm]
   Genes: WP_032670818.1 or WP_069595914.1

7. Arsenate transporter (extracellular to periplasm) (ASO4tex)
   Arsenate [extracellular space] <=> Arsenate [periplasm]
   Genes: WP_015569987.1 or WP_017692858.1

8. Catechol transport via diffusion  extracellular to periplasm (CATECHOLtex)
   Catechol [extracellular space] <=> Catechol [periplasm]

9. Chloramphenicol transport via TolC system (CMtpp)
   Chloramphenicol [periplasm] + H+ [periplasm] => H+ [cytosol] + Chloramphenicol [extracellular space]
   Genes: (WP_015571248.1 and WP_017694395.1 and WP_069596016.1) or (WP_017383494.1 and WP_017383665.1 and WP_069596016.1) or (WP_017383494.1 and WP_017693458.1 and WP_069596016.1) or (WP_017383494.1 and WP_017694395.1 and WP_023303703.1) or (WP_017383494.1 and WP_017694395.1 and WP_069596016.1) or (WP_017383666.1 and WP_017694395.1 and WP_069596016.1)

10. Deoxyadenosine transport via diffusion (extracellular to periplasm) (DADNtex)
   Deoxyadenosine [extracellular space] <=> Deoxyadenosine [periplasm]
   Genes: WP_032670818.1 or WP_069595914.1

11. Deoxycytidine transport via diffusion (extracellular to periplasm) (DCYTtex)
   Deoxycytidine [extracellular space] <=> Deoxycytidine [periplasm]
   Genes: WP_032670818.1 or WP_069595914.1

12. Fatty acid (dodecanoate) transport via facilitated irreversible diffusion (extracellular to periplasm) (DDCAtexi)
   Dodecanoate (n-C12:0) [extracellular space] => Dodecanoate (n-C12:0) [periplasm]
   Genes: WP_032102746.1 or WP_033487622.1

13. Doxorubicin transport via TolC system (DOXRBCNtpp)
   Doxorubicin [periplasm] + H+ [periplasm] => H+ [cytosol] + Doxorubicin [extracellular space]
   Genes: (WP_015571248.1 and WP_017694395.1 and WP_069596016.1) or (WP_017383494.1 and WP_017383665.1 and WP_069596016.1) or (WP_017383494.1 and WP_017693458.1 and WP_069596016.1) or (WP_017383494.1 and WP_017694395.1 and WP_023303703.1) or (WP_017383494.1 and WP_017694395.1 and WP_069596016.1) or (WP_017383666.1 and WP_017694395.1 and WP_069596016.1)

14. Deoxyuridine transport via diffusion (extracellular to periplasm) (DURItex)
   Deoxyuridine [extracellular space] <=> Deoxyuridine [periplasm]
   Genes: WP_032670818.1 or WP_069595914.1

15. Ferric 2,3-dihydroxybenzoylserine transport via ton system (extracellular) (FE3DHBZStonex)
   Ferric 2,3-dihydroxybenzoylserine [extracellular space] + H+ [periplasm] => H+ [cytosol] + Ferric 2,3-dihydroxybenzoylserine [periplasm]
   Genes: WP_001251472.1 and exbB and WP_015572315.1 and WP_017384230.1

16. Fe-enterobactin transport via ton system (extracellular) (FEENTERtonex)
   Fe-enterobactin [extracellular space] + H+ [periplasm] => H+ [cytosol] + Fe-enterobactin [periplasm]
   Genes: WP_001251472.1 and exbB and WP_017382520.1 and WP_017384230.1

17. Ferroxamine transport via ton system (extracellular) (FEOXAMtonex)
   Ferroxamine [extracellular space] + H+ [periplasm] => H+ [cytosol] + Ferroxamine [periplasm]
   Genes: (WP_001251472.1 and exbB and WP_015571887.1 and WP_017384230.1) or (WP_001251472.1 and exbB and WP_015572711.1 and WP_017384230.1) or (WP_001251472.1 and exbB and WP_017384230.1 and WP_032652460.1) or (WP_001251472.1 and exbB and WP_017384230.1 and WP_047737962.1)

18. Fusidic acid transport via TolC system (FUSAtpp)
   Fusidic acid [periplasm] + H+ [periplasm] => H+ [cytosol] + Fusidic acid [extracellular space]
   Genes: (WP_015571248.1 and WP_017694395.1 and WP_069596016.1) or (WP_017383494.1 and WP_017383665.1 and WP_069596016.1) or (WP_017383494.1 and WP_017693458.1 and WP_069596016.1) or (WP_017383494.1 and WP_017694395.1 and WP_023303703.1) or (WP_017383494.1 and WP_017694395.1 and WP_069596016.1) or (WP_017383666.1 and WP_017694395.1 and WP_069596016.1)

19. Guanine transport via diffusion (extracellular to periplasm) (GUAtex)
   Guanine [extracellular space] <=> Guanine [periplasm]
   Genes: WP_015569987.1 or WP_017692858.1 or WP_032670818.1 or WP_069595914.1

20. Hexadecanoate transport via facilitated irreversible diffusion (extracellular to periplasm) (HDCAtexi)
   Hexadecanoate (n-C16:0) [extracellular space] => Hexadecanoate (n-C16:0) [periplasm]
   Genes: WP_032102746.1 or WP_033487622.1

21. Hexadecenoate transport via facilitated irreversible diffusion (extracellular to periplasm) (HDCEAtexi)
   Hexadecenoate (n-C16:1) [extracellular space] => Hexadecenoate (n-C16:1) [periplasm]
   Genes: WP_032102746.1 or WP_033487622.1

22. 4-hydroxyphenylacetate transport via diffusion (extracellular to periplasm) (HPAtex)
   4-Hydroxyphenylacetate [extracellular space] <=> 4-Hydroxyphenylacetate [periplasm]
   Genes: WP_017382260.1 or WP_017383128.1 or WP_017383156.1 or WP_017384819.1 or WP_017693024.1 or WP_032648137.1 or WP_032653318.1

23. Inosine transport via diffusion (extracellular to periplasm) (INStex)
   Inosine [extracellular space] <=> Inosine [periplasm]
   Genes: WP_032670818.1 or WP_069595914.1

24. Maltohexaose transport via diffusion (extracellular to periplasm) irreversible (MALTHXtexi)
   Maltohexaose [extracellular space] => Maltohexaose [periplasm]
   Genes: WP_026094413.1

25. MaltopentaoseMaltotriose transport via diffusion (extracellular to periplasm) irreversible (MALTPTtexi)
   Maltopentaose [extracellular space] => Maltopentaose [periplasm]
   Genes: WP_026094413.1

26. MaltoseMaltotriose transport via diffusion (extracellular to periplasm) irreversible (MALTtexi)
   Maltose [extracellular space] => Maltose [periplasm]
   Genes: WP_026094413.1

27. Maltotriose transport via diffusion (extracellular to periplasm) irreversible (MALTTRtexi)
   Maltotriose [extracellular space] => Maltotriose [periplasm]
   Genes: WP_026094413.1

28. MaltotetraoseMaltotriose transport via diffusion (extracellular to periplasm) irreversible (MALTTTRtexi)
   Maltotetraose [extracellular space] => Maltotetraose [periplasm]
   Genes: WP_026094413.1

29. Minocycline transport via TolC system (MINCYCtpp)
   H+ [periplasm] + Minocycline [periplasm] => H+ [cytosol] + Minocycline [extracellular space]
   Genes: (WP_015571248.1 and WP_017694395.1 and WP_069596016.1) or (WP_017383494.1 and WP_017383665.1 and WP_069596016.1) or (WP_017383494.1 and WP_017693458.1 and WP_069596016.1) or (WP_017383494.1 and WP_017694395.1 and WP_023303703.1) or (WP_017383494.1 and WP_017694395.1 and WP_069596016.1) or (WP_017383666.1 and WP_017694395.1 and WP_069596016.1)

30. Octadecanoate transport via facilitated irreversible diffusion (extracellular to periplasm) (OCDCAtexi)
   Octadecanoate (n-C18:0) [extracellular space] => Octadecanoate (n-C18:0) [periplasm]
   Genes: WP_032102746.1 or WP_033487622.1

31. Octadecenoate (n-C18:1) transport via facilitated irreversible diffusion (extracellular to periplasm) (OCDCEAtexi)
   Octadecenoate (n-C18:1) [extracellular space] => Octadecenoate (n-C18:1) [periplasm]
   Genes: WP_032102746.1 or WP_033487622.1

32. Oxalate:Formate antiporter (extracellular to periplasm) (OXFOtex)
   Oxalate [extracellular space] <=> Oxalate [periplasm]
   Genes: WP_015569987.1 or WP_017692858.1

33. Salmochelin S4 Fe III transport via ton system extracellular (SALCHS4FEtonex)
   H+ [periplasm] + Salmochelin-S4-Fe-III [extracellular space] => H+ [cytosol] + Salmochelin-S4-Fe-III [periplasm]
   Genes: (WP_001251472.1 and exbB and WP_015572315.1 and WP_017384230.1) or (WP_001251472.1 and exbB and WP_017382520.1 and WP_017384230.1) or (WP_001251472.1 and exbB and WP_017384230.1 and WP_086523929.1) or (rbsD and kup and WP_017382520.1 and WP_017692996.1)

34. Toluene  outer membrane porin transport (TOLtex)
   Toluene [extracellular space] <=> Toluene [periplasm]
   Genes: WP_015569987.1 or WP_017692858.1

35. Tetradecanoate transport via facilitated irreversible diffusion (extracellular to periplasm) (TTDCAtexi)
   Tetradecanoate (n-C14:0) [extracellular space] => Tetradecanoate (n-C14:0) [periplasm]
   Genes: WP_032102746.1 or WP_033487622.1

36. Tetradecenoate transport via facilitated irreversible diffusion (extracellular to periplasm) (TTDCEAtexi)
   Tetradecenoate (n-C14:1) [extracellular space] => Tetradecenoate (n-C14:1) [periplasm]
   Genes: WP_032102746.1 or WP_033487622.1

37. Tetracycline transport via TolC system (TTRCYCtpp)
   H+ [periplasm] + Tetracycline [periplasm] => H+ [cytosol] + Tetracycline [extracellular space]
   Genes: (WP_015571248.1 and WP_017694395.1 and WP_069596016.1) or (WP_017383494.1 and WP_017383665.1 and WP_069596016.1) or (WP_017383494.1 and WP_017693458.1 and WP_069596016.1) or (WP_017383494.1 and WP_017694395.1 and WP_023303703.1) or (WP_017383494.1 and WP_017694395.1 and WP_069596016.1) or (WP_017383666.1 and WP_017694395.1 and WP_069596016.1)

38. Uridine transport via diffusion (extracellular to periplasm) (URItex)
   Uridine [extracellular space] <=> Uridine [periplasm]
   Genes: WP_032670818.1 or WP_069595914.1

39. Novobiocin transport via diffusion (extracellular to periplasm) (NOVBCNtex)
   Novobiocin [extracellular space] <=> Novobiocin [periplasm]
   Genes: none (spontaneous)

40. Novobiocin transport via TolC system (NOVBCNtpp)
   H+ [periplasm] + Novobiocin [periplasm] => H+ [cytosol] + Novobiocin [extracellular space]
   Genes: (WP_015571248.1 and WP_017694395.1 and WP_069596016.1) or (WP_017383494.1 and WP_017383665.1 and WP_069596016.1) or (WP_017383494.1 and WP_017693458.1 and WP_069596016.1) or (WP_017383494.1 and WP_017694395.1 and WP_023303703.1) or (WP_017383494.1 and WP_017694395.1 and WP_069596016.1) or (WP_017383666.1 and WP_017694395.1 and WP_069596016.1)

41. Rifampin transport via diffusion (extracellular to periplasm) (RFAMPtex)
   Rifampin [extracellular space] <=> Rifampin [periplasm]
   Genes: none (spontaneous)

42. Rifampin transport via TolC system (RFAMPtpp)
   H+ [periplasm] + Rifampin [periplasm] => H+ [cytosol] + Rifampin [extracellular space]
   Genes: (WP_015571248.1 and WP_017694395.1 and WP_069596016.1) or (WP_017383494.1 and WP_017383665.1 and WP_069596016.1) or (WP_017383494.1 and WP_017693458.1 and WP_069596016.1) or (WP_017383494.1 and WP_017694395.1 and WP_023303703.1) or (WP_017383494.1 and WP_017694395.1 and WP_069596016.1) or (WP_017383666.1 and WP_017694395.1 and WP_069596016.1)